Inorganic Ion Transport and Metabolism in an organism or community that the file does not name
Subsystem of bg11-EX_photon_e:478.046-control_6h_30Context_Model (extrevaro/e-merlin), a genome-scale metabolic model of an organism or community that the file does not name. It holds 13 reactions and 47 genes.
The model file names no subsystems; reactions are grouped by the subsystem or pathway that their identifiers have in BiGG, VMH, KEGG or MetaCyc, so a group may be only a fragment of its pathway.

1. O2 transport via diffusion (periplasm)
   O2 [periplasm] <-> O2 [cytosol]

2. Potassium transport in via proton symport (periplasm)
   H+ [periplasm] + Potassium [periplasm] -> H+ [cytosol] + Potassium [cytosol]
   Genes: SGL_RS09315 and SGL_RS13035 and SGL_RS16795

3. Sulfate transport via ABC system (periplasm), EC 3.6.3.25
   H2O [cytosol] + ATP C10H12N5O13P3 [cytosol] + Sulfate [periplasm] -> ADP C10H12N5O10P2 [cytosol] + H+ [cytosol] + Phosphate [cytosol] + Sulfate [cytosol]
   Genes: SGL_RS17140 and SGL_RS17150 and SGL_RS17155 and SGL_RS17160

4. Molybdate transport via ABC system (periplasm), EC 3.6.3.29
   H2O [cytosol] + ATP C10H12N5O13P3 [cytosol] + Molybdate [periplasm] -> ADP C10H12N5O10P2 [cytosol] + H+ [cytosol] + Phosphate [cytosol] + Molybdate [cytosol]
   Genes: SGL_RS16430 and SGL_RS16435

5. Iron (II) transport via ABC system (periplasm)
   H2O [cytosol] + ATP C10H12N5O13P3 [cytosol] + Fe2+ [periplasm] -> ADP C10H12N5O10P2 [cytosol] + H+ [cytosol] + Phosphate [cytosol] + Fe2+ [cytosol]
   Genes: SGL_RS05125

6. Iron (III) transport via ABC system (periplasm to cytoplasm), EC 3.6.3.30
   H2O [cytosol] + ATP C10H12N5O13P3 [cytosol] + Iron (Fe3+) [periplasm] -> ADP C10H12N5O10P2 [cytosol] + H+ [cytosol] + Phosphate [cytosol] + Iron (Fe3+) [cytosol]
   Genes: (SGL_RS03245 and SGL_RS10355 and SGL_RS12585 and SGL_RS15495) or (SGL_RS09035 and SGL_RS09040 and SGL_RS09045 and SGL_RS10355)

7. Sodium transport out via proton antiport (cytoplasm to periplasm)
   H+ [periplasm] + Sodium [cytosol] <-> H+ [cytosol] + Sodium [periplasm]
   Genes: SGL_RS04015 or SGL_RS08850 or SGL_RS11825 or SGL_RS14155 or SGL_RS14400 or SGL_RS14920

8. Magnesium (Mg+2) ABC transporter (ubtake, periplasm), EC 3.6.3.2
   H2O [cytosol] + ATP C10H12N5O13P3 [cytosol] + Magnesium [periplasm] -> ADP C10H12N5O10P2 [cytosol] + H+ [cytosol] + Phosphate [cytosol] + Magnesium [cytosol]
   Genes: SGL_RS06105 and SGL_RS13435

9. Phosphate transport via ABC system (uptake, periplasm), EC 3.6.3.27
   H2O [cytosol] + ATP C10H12N5O13P3 [cytosol] + Phosphate [periplasm] -> ADP C10H12N5O10P2 [cytosol] + H+ [cytosol] + 2 Phosphate [cytosol]
   Genes: (SGL_RS08390 and SGL_RS08395 and SGL_RS08400 and SGL_RS08405) or (SGL_RS14180 and SGL_RS14185 and SGL_RS14190 and SGL_RS14195 and SGL_RS14200 and SGL_RS14205 and SGL_RS15060)

10. Zinc (Zn+2) ABC transporter, efflux (periplasm), EC 3.6.3.5
   H2O [cytosol] + ATP C10H12N5O13P3 [cytosol] + Zinc [cytosol] -> ADP C10H12N5O10P2 [cytosol] + H+ [cytosol] + Phosphate [cytosol] + Zinc [periplasm]
   Genes: SGL_RS16085 or SGL_RS16100

11. Zinc (Zn+2) transport via ABC system (periplasm), EC 3.6.3.5
   H2O [cytosol] + ATP C10H12N5O13P3 [cytosol] + Zinc [periplasm] -> ADP C10H12N5O10P2 [cytosol] + H+ [cytosol] + Phosphate [cytosol] + Zinc [cytosol]
   Genes: SGL_RS04620 and SGL_RS04625 and SGL_RS04630

12. Cobalt (Co+2) ABC transporter (periplasm)
   H2O [cytosol] + ATP C10H12N5O13P3 [cytosol] + Co2+ [cytosol] -> ADP C10H12N5O10P2 [cytosol] + H+ [cytosol] + Phosphate [cytosol] + Co2+ [periplasm]
   Genes: SGL_RS16085 or (SGL_RS08060 and SGL_RS10365 and SGL_RS13290 and SGL_RS14425 and SGL_RS14430 and SGL_RS14435)

13. Cobalt II transport via ABC system periplasm I
   H2O [cytosol] + ATP C10H12N5O13P3 [cytosol] + Co2+ [periplasm] -> ADP C10H12N5O10P2 [cytosol] + H+ [cytosol] + Phosphate [cytosol] + Co2+ [cytosol]
   Genes: SGL_RS08060 and SGL_RS10365 and SGL_RS13290 and SGL_RS14425 and SGL_RS14430 and SGL_RS14435